One subsystem of AGORA2 Lactobacillus nov ERR2221384, a genome-scale metabolic model of Lactobacillus nov ERR2221384, version 2.01: 5 reactions and 5 genes.
Reactions are grouped by the subsystem they have in other AGORA2 strains.

- 2-Oxoglutarate + N6-Acetyl-LL-2,6-diaminoheptanedioate <=> N Acetyl L 2 amino 6 oxopimelate + L-glutamate in the cytoplasm. Acetyl-L,L-diaminopimelate aminotransferase (EC 2.6.1.-), encoded by ERR2221384.contigs.RAST.CDS.68 or ERR2221384.contigs.RAST.CDS.129.
- H2O + N6-Acetyl-LL-2,6-diaminoheptanedioate => LL-2,6-Diaminoheptanedioate + Acetate in the cytoplasm. N-acetyl-L,L-diaminopimelate deacetylase irreversible, encoded by ERR2221384.contigs.RAST.CDS.2052.
- LL-2,6-Diaminoheptanedioate <=> meso-2,6-Diaminoheptanedioate in the cytoplasm. diaminopimelate epimerase (EC 5.1.1.7), encoded by ERR2221384.contigs.RAST.CDS.2047.
- meso-2,6-Diaminoheptanedioate + H+ => CO2 + L-lysine in the cytoplasm. diaminopimelate decarboxylase (EC 4.1.1.20), encoded by ERR2221384.contigs.RAST.CDS.2050.
- L-2-Amino-6-oxopimelate => H2O + H+ + 2,3,4,5-Tetrahydrodipicolinate in the cytoplasm. L-2-Amino-6-oxopimelate conversion to 2,3,4,5-Tetrahydrodipicolinate (spontaneous), no gene assigned.

Genes: ERR2221384.contigs.RAST.CDS.68, ERR2221384.contigs.RAST.CDS.129, ERR2221384.contigs.RAST.CDS.2052, ERR2221384.contigs.RAST.CDS.2050, ERR2221384.contigs.RAST.CDS.2047

Subsystem: Lysine metabolism